One subsystem of ModelinRefCondition_sqdg182_9_12_c (bgoli/cbmpy-dev), a genome-scale metabolic model of an organism or community that the file does not name: 5 reactions.
The model file names no subsystems; reactions are grouped by the subsystem or pathway that their identifiers have in BiGG, VMH, KEGG or MetaCyc, so a group may be only a fragment of its pathway.

reaction | equation | compartment | EC | gene rule | PMID
ferredoxin-nitrate reductase | 2 H+ + 2 Reduced ferredoxin + Nitrate → H2O + 2 Oxidized ferredoxin + Nitric acid | cytosol | 1.7.7.2 | - | -
Ferredoxin-Nitrite Reductase | 8 H+ + 6 Reduced ferredoxin + Nitric acid → 2 H2O + Ammonium + 6 Oxidized ferredoxin | cytosol | 1.7.7.1 | - | -
Cyanate aminohydrolase | 3 H+ + Bicarbonate + Cyanate → 2 CO2 + Ammonium | cytosol | 4.2.1.104 | - | -
L-glutamate_ferredoxin oxidoreductase | 2 H+ + 2-Oxoglutarate + L-Glutamine + 2 Reduced ferredoxin → 2 L-Glutamate + 2 Oxidized ferredoxin | cytosol | 1.4.7.1 | - | -
glycine cleavage system, cytosol | NADH + CO2 + Ammonium + 5,10-Methylenetetrahydrofolate → NAD+ + 5,6,7,8-Tetrahydrofolate + Glycine | cytosol | 1.4.4.2, 1.8.1.4, 2.1.2.10 | - | -

Subsystem: Nitrogen metabolism